ROS detoxification in Enterococcus faecalis 1448E03
Subsystem of AGORA2 Enterococcus faecalis 1448E03, a genome-scale metabolic model of Enterococcus faecalis 1448E03, version 2.01. It holds 3 reactions and 3 genes.

1. Superoxide Dismutase (SPODM), EC 1.15.1.1
   2 H+ + 2 superoxide => Hydrogen peroxide + O2  (cytosol)
   Genes: Q9G_RS05595
   KEGG R00275; MetaNetX MNXR104498

2. hydrogen peroxide reductase (thioredoxin) (THIORDXi), EC 1.11.1.7
   Hydrogen peroxide + Reduced thioredoxin => 2 H2O + Oxidized thioredoxin  (cytosol)
   Genes: Q9G_RS10355
   MetaNetX MNXR84323

3. Hydrogen-Peroxide:Hydrogen-Peroxide Oxidoreductase Ec:1.11.1.6 (r0010)
   2 Hydrogen peroxide => 2 H2O + O2  (cytosol)
   Genes: Q9G_RS10955
   MetaNetX MNXR1045